One subsystem of 41276.4 (emmamglass/ProbioticsAndWomensHealth), a genome-scale metabolic model of Brevundimonas vesicularis: 12 reactions and 17 genes.
The model file names no subsystems; reactions are grouped by the subsystem or pathway that their identifiers have in BiGG, VMH, KEGG or MetaCyc, so a group may be only a fragment of its pathway.
Identifiers like bgo:BM43_3936 are KEGG genes, often of other species, which seem to stand in for this genome's matching genes.

1. CDP-4-dehydro-3,6-dideoxy-D-glucose:NAD+ 3-oxydoreductase, EC 1.17.1.1
   CDP-4-dehydro-3,6-dideoxy-D-glucose + H2O + NAD ⇌ CDP-4-dehydro-6-deoxy-D-glucose + NADH + H+  (cytosol)
   Genes: bgo:BM43_3936 or mmob:F6R98_02640 or nmv:NITMOv2_0588

2. CDP-4-dehydro-3,6-dideoxy-D-glucose:NADP+ 3-oxydoreductase, EC 1.17.1.1
   NADP + H2O + CDP-4-dehydro-3,6-dideoxy-D-glucose ⇌ NADPH + H+ + CDP-4-dehydro-6-deoxy-D-glucose  (cytosol)
   Genes: bgo:BM43_3936 or mmob:F6R98_02640 or nmv:NITMOv2_0588

3. RXN-1223, EC 3.13.1.1
   UDP-glucose + Sulfite ⇌ UDP-6-sulfoquinovose + H2O  (cytosol)
   Genes: bvc:CEP68_05255

4. chitobiose N-acetylglucosaminohydrolase, EC 3.2.1.52
   Chitobiose + H2O ⇌ 2 N-Acetyl-beta-D-glucosamine  (cytosol)
   Genes: bvc:CEP68_13215 or hhd:HBHAL_2473 or gdj:Gdia_1396

5. UDP-N-acetylmuramate:NADP+ oxidoreductase, EC 1.1.1.158, 1.3.1.98
   UDP-MurNAc + NADP ⇌ NADPH + H+ + UDP-N-acetylglucosamine enolpyruvate  (cytosol)
   Genes: cch:Cag_1430 or bvc:CEP68_03450

6. UDP-N-acetylmuramate:NADP+ oxidoreductase, EC 1.1.1.158, 1.3.1.98
   UDP-MurNAc + NAD ⇌ NADH + H+ + UDP-N-acetylglucosamine enolpyruvate  (cytosol)
   Genes: cch:Cag_1430 or bvc:CEP68_03450

7. N-Acetyl-D-glucosamine-6-phosphate amidohydrolase, EC 3.5.1.25
   N-Acetyl-D-glucosamine 6-phosphate + H2O ⇌ D-Glucosamine phosphate + Acetate  (cytosol)
   Genes: ami:Amir_6924

8. Phosphoglucosamine Mutase, EC 5.4.2.10
   D-Glucosamine phosphate ⇌ D-Glucosamine1-phosphate  (cytosol)
   Genes: bvc:CEP68_07870

9. Glucosamine-1-Phosphate N-Acetyltransferase, EC 2.3.1.157
   D-Glucosamine1-phosphate + Acetyl-CoA → CoA + H+ + N-Acetyl-D-glucosamine1-phosphate  (cytosol)
   Genes: bvc:CEP68_14935

10. Udp-N-Acetylglucosamine Diphosphorylase, EC 2.7.7.23
   N-Acetyl-D-glucosamine1-phosphate + UTP ⇌ PPi + UDP-N-acetylglucosamine  (cytosol)
   Genes: bvc:CEP68_14935

11. Phosphoenolpyruvate:Udp-N-Acetyl-D-Glucosamine 1-Carboxyvinyl-Transferase, EC 2.5.1.7
   UDP-N-acetylglucosamine + Phosphoenolpyruvate → UDP-N-acetylglucosamine enolpyruvate + Phosphate  (cytosol)
   Genes: kit:CFP65_7591 or bvc:CEP68_14825 or mpli:E1742_16830 or psul:AU252_11730

12. rxn07474, EC 2.6.1.87, 2.6.1.92
   UDP-L-Ara4O + L-Glutamate ⇌ UDP-L-Ara4N + 2-Oxoglutarate  (cytosol)
   Genes: bvy:NCTC9239_03181

Genes: bgo:BM43_3936, mmob:F6R98_02640, nmv:NITMOv2_0588, bvc:CEP68_05255, bvc:CEP68_13215, hhd:HBHAL_2473, gdj:Gdia_1396, kit:CFP65_7591, bvc:CEP68_14825, mpli:E1742_16830, psul:AU252_11730, cch:Cag_1430, bvc:CEP68_03450, ami:Amir_6924, bvc:CEP68_14935, bvy:NCTC9239_03181, bvc:CEP68_07870

Subsystem: Amino sugar and nucleotide sugar metabolism